One subsystem of Path2Models BMID000000140294, a genome-scale metabolic model of Rhodomicrobium vannielii (strain ATCC 17100 / ATH 3.1.1 / DSM 162 / LMG 4299): 36 reactions and 82 genes.
The model assigns no subsystems; reactions are grouped by the KEGG pathway of their KEGG reaction, so a group may be only a fragment of its pathway. Arrows are two-way because the pipeline did not curate directions.

1. Succinate:CoA ligase (ADP-forming), EC 6.2.1.4, 6.2.1.5
   ADP + phosphate + succinyl-CoA(5-) <=> CoA + succinate(2-) + ATP  (intracellular)
   Genes: Rvan_0647 or Rvan_0650 or Rvan_3430 or Rvan_3431
   KEGG R00405

2. Succinate:(acceptor) oxidoreductase, EC 1.3.5.1, 1.3.99.1
   H(+) + succinate(2-) + FAD <=> H(+) + FADH2 + fumarate(2-)  (intracellular)
   Genes: Rvan_0093 or Rvan_0094 or Rvan_0095 or Rvan_1599 or Rvan_3006 or Rvan_3007 or Rvan_3008 or Rvan_3009
   KEGG R00408

3. (S)-malate hydro-lyase (fumarate-forming), EC 4.2.1.2
   H2O + fumarate(2-) <=> (S)-malate  (intracellular)
   Genes: Rvan_1966 or MetaCyc_GHZT_1992_MONOMER
   KEGG R01082

4. (S)-malate:NAD+ oxidoreductase, EC 1.1.1.299, 1.1.1.37, 1.1.1.38
   H(+) + NADH(2-) + oxaloacetate <=> NAD(+) + (S)-malate  (intracellular)
   Genes: Rvan_0646
   KEGG R00342

5. succinyl-CoA:malate CoA-transferase, EC 2.8.3.-
   succinyl-CoA(5-) + (S)-malate <=> (S)-malyl-CoA + succinate(2-)  (intracellular)
   Genes: Rvan_0647 or Rvan_0650 or Rvan_3430 or Rvan_3431
   KEGG R00406

6. (3S)-3-carboxy-3-hydroxypropanoyl-CoA glyoxylate-lyase (acetyl-CoA-forming), EC 4.1.3.24
   acetyl-CoA(4-) + glyoxylate <=> (S)-malyl-CoA  (intracellular)
   Genes: Rvan_1682 or MetaCyc_GHZT_1707_MONOMER
   KEGG R00473

7. (S)-3-Hydroxybutanoyl-CoA:NAD+ oxidoreductase, EC 1.1.1.157, 1.1.1.211, 1.1.1.35
   H(+) + NADH(2-) + acetoacetyl-CoA(4-) <=> (S)-3-hydroxybutanoyl-CoA(4-) + NAD(+)  (intracellular)
   Genes: Rvan_0558 or Rvan_0849 or Rvan_2899 or Rvan_3502
   KEGG R01975

8. (S)-3-Hydroxybutanoyl-CoA hydro-lyase, EC 4.2.1.-, 4.2.1.116, 4.2.1.17, 4.2.1.55
   H2O + crotonoyl-CoA(4-) <=> (S)-3-hydroxybutanoyl-CoA(4-)  (intracellular)
   Genes: Rvan_0558 or Rvan_0849 or Rvan_2233 or Rvan_3413 or MetaCyc_GHZT_2004_MONOMER or MetaCyc_GHZT_2269_MONOMER or MetaCyc_GHZT_2301_MONOMER or MetaCyc_GHZT_3113_MONOMER or MetaCyc_GHZT_3373_MONOMER or MetaCyc_GHZT_3459_MONOMER or MetaCyc_GHZT_3461_MONOMER or MetaCyc_GHZT_3653_MONOMER
   KEGG R03026

9. 5-methyltetrahydrofolate:NAD+ oxidoreductase, EC 1.5.1.20
   H(+) + NADH(2-) + (6R)-5,10-methylenetetrahydrofolate <=> 5-methyltetrahydrofolate(2-) + NAD(+)  (intracellular)
   Genes: Rvan_0018 or MetaCyc_GHZT_18_MONOMER
   KEGG R07168

10. isocitrate hydro-lyase (cis-aconitate-forming), EC 4.2.1.3
   H2O + cis-aconitate(3-) <=> isocitrate(3-)  (intracellular)
   Genes: Rvan_1154 or Rvan_1988
   KEGG R01900

11. Isocitrate:NADP+ oxidoreductase (decarboxylating), EC 1.1.1.42
   CO(2) + 2-oxoglutarate + NADPH <=> NADP(+) + isocitrate(3-)  (intracellular)
   Genes: Rvan_1989
   KEGG R00267

12. 3-hydroxypropionate:NADP+ oxidoreductase, EC 1.1.1.-, 1.1.1.298
   H(+) + 3-oxopropanoate + NADPH <=> NADP(+) + 3-hydroxypropanoate  (intracellular)
   Genes: Rvan_1173
   KEGG R09289

13. 3-oxopropanoate:NADP+ oxidoreductase (CoA-malonylating), EC 1.2.1.-, 1.2.1.18, 1.2.1.75
   H(+) + malonyl-CoA(5-) + NADPH <=> CoA + 3-oxopropanoate + NADP(+)  (intracellular)
   Genes: Rvan_3411
   KEGG R00740

14. 5,10-methylenetetrahydrofolate:NADP+ oxidoreductase, EC 1.5.1.5
   (6R)-5,10-methylenetetrahydrofolate + NADP(+) <=> (6R)-5,10-methenyltetrahydrofolate + NADPH  (intracellular)
   Genes: Rvan_3520 or MetaCyc_GHZT_3567_MONOMER
   KEGG R01220

15. 5,10-Methenyltetrahydrofolate 5-hydrolase (decyclizing), EC 3.5.4.9, 6.3.4.3
   H2O + (6R)-5,10-methenyltetrahydrofolate <=> H(+) + 10-formyltetrahydrofolate(2-)  (intracellular)
   Genes: Rvan_3520 or MetaCyc_GHZT_3567_MONOMER
   KEGG R01655

16. Formate:tetrahydrofolate ligase (ADP-forming), EC 3.5.4.9, 6.3.4.3
   ATP + formate + (6S)-5,6,7,8-tetrahydrofolate <=> 10-formyltetrahydrofolate(2-) + ADP + phosphate  (intracellular)
   Genes: Rvan_1193 or Rvan_1308 or MetaCyc_GHZT_3567_MONOMER
   KEGG R00943

17. citrate hydro-lyase (cis-aconitate-forming), EC 4.2.1.3, 4.2.1.4
   H2O + cis-aconitate(3-) <=> citrate  (intracellular)
   Genes: Rvan_1154 or Rvan_1988 or MetaCyc_GHZT_1169_MONOMER or MetaCyc_GHZT_2015_MONOMER
   KEGG R01325

18. acetyl-CoA:oxaloacetate C-acetyltransferase [(pro-S)-carboxymethyl-forming, ADP-phosphorylating], EC 2.3.3.8, 4.1.3.6
   CoA + citrate + ATP <=> acetyl-CoA(4-) + oxaloacetate + ADP + phosphate  (intracellular)
   Genes: Rvan_3206 or Rvan_2180
   KEGG R00352

19. Acetate:CoA ligase (AMP-forming), EC 6.2.1.1
   diphosphate(3-) + AMP + acetyl-CoA(4-) <=> CoA + acetate + ATP  (intracellular)
   Genes: Rvan_1667 or Rvan_3597 or MetaCyc_GHZT_1692_MONOMER or MetaCyc_GHZT_3646_MONOMER
   KEGG R00235

20. ATP:acetate phosphotransferase, EC 2.7.2.1, 2.7.2.15
   acetyl phosphate(2-) + ADP <=> acetate + ATP  (intracellular)
   Genes: Rvan_2914 or MetaCyc_GHZT_2956_MONOMER
   KEGG R00315

21. Acetyl-CoA:acetyl-CoA C-acetyltransferase, EC 2.3.1.16, 2.3.1.9
   CoA + acetoacetyl-CoA(4-) <=> 2 acetyl-CoA(4-)  (intracellular)
   Genes: Rvan_0023 or Rvan_0045 or Rvan_0557 or Rvan_0850 or Rvan_3408
   KEGG R00238

22. Acetyl-CoA:carbon-dioxide ligase (ADP-forming), EC 6.4.1.2
   H(+) + malonyl-CoA(5-) + ADP + phosphate <=> acetyl-CoA(4-) + ATP + bicarbonate  (intracellular)
   Genes: Rvan_0905 or Rvan_1611 or Rvan_3420 or Rvan_3421
   KEGG R00742

23. Propanoyl-CoA:carbon-dioxide ligase (ADP-forming), EC 6.4.1.3
   H(+) + (S)-methylmalonyl-CoA(5-) + ADP + phosphate <=> ATP + bicarbonate + propionyl-CoA(4-)  (intracellular)
   Genes: Rvan_1148 or Rvan_2585
   KEGG R01859

24. L-erythro-3-Methylmalyl-CoA glyoxylate-lyase (propanoyl-CoA-forming), EC 4.1.3.24
   glyoxylate + propionyl-CoA(4-) <=> (2R,3S)-β-methylmalyl-CoA  (intracellular)
   Genes: Rvan_1682
   KEGG R00934

25. R05076
   H2O + mesaconyl-C1-CoA <=> (2R,3S)-β-methylmalyl-CoA  (intracellular)
   Genes: Rvan_0096
   KEGG R05076

26. pyruvate:ferredoxin 2-oxidoreductase (CoA-acetylating), EC 1.2.7.-, 1.2.7.1
   H(+) + CO(2) + reduced ferredoxin + acetyl-CoA(4-) <=> CoA + oxidized ferredoxin + pyruvate  (intracellular)
   Genes: Rvan_0653 or Rvan_1330 or Rvan_1331 or Rvan_1333 or Rvan_1335 or Rvan_3601
   KEGG R01196

27. 2-oxoglutarate:ferredoxin oxidoreductase (decarboxylating), EC 1.2.7.3
   2 H(+) + CO(2) + 2 reduced ferredoxin + succinyl-CoA(5-) <=> CoA + 2 oxidized ferredoxin + 2-oxoglutarate  (intracellular)
   Genes: Rvan_0651 or Rvan_0652 or Rvan_0653 or Rvan_1330
   KEGG R01197

28. ATP:pyruvate,phosphate phosphotransferase, EC 2.7.9.1
   pyruvate + ATP + phosphate <=> H(+) + diphosphate(3-) + AMP + phosphoenolpyruvate  (intracellular)
   Genes: Rvan_0375 or MetaCyc_GHZT_378_MONOMER
   KEGG R00206

29. phosphate:oxaloacetate carboxy-lyase (adding phosphate;phosphoenolpyruvate-forming), EC 4.1.1.31
   H(+) + oxaloacetate + phosphate <=> CO(2) + H2O + phosphoenolpyruvate  (intracellular)
   Genes: Rvan_0118 or Rvan_0659
   KEGG R00345

30. ATP:pyruvate,water phosphotransferase, EC 2.7.9.2
   H2O + pyruvate + ATP <=> 2 H(+) + AMP + phosphoenolpyruvate + phosphate  (intracellular)
   Genes: Rvan_0614 or MetaCyc_GHZT_378_MONOMER
   KEGG R00199

31. (3S)-citramalyl-CoA pyruvate-lyase (acetyl-CoA-forming), EC 4.1.3.22, 4.1.3.24, 4.1.3.25
   acetyl-CoA(4-) + pyruvate <=> (3S)-citramalyl-CoA(5-)  (intracellular)
   Genes: Rvan_1682
   KEGG R00237

32. acetyl-CoA:phosphate acetyltransferase, EC 2.3.1.8
   CoA + acetyl phosphate(2-) <=> acetyl-CoA(4-) + phosphate  (intracellular)
   Genes: MetaCyc_GHZT_1590_MONOMER
   KEGG R00230

33. (3S)-citryl-CoA oxaloacetate-lyase (acetyl-CoA-forming), EC 4.1.3.34
   acetyl-CoA(4-) + oxaloacetate <=> (3S)-citryl-CoA(6-)  (intracellular)
   Genes: MetaCyc_GHZT_2216_MONOMER
   KEGG R00354

34. (R)-Methylmalonyl-CoA CoA-carbonylmutase, EC 5.4.99.2
   succinyl-CoA(5-) <=> (R)-methylmalonyl-CoA(5-)  (intracellular)
   Genes: Rvan_2164 or Rvan_2165
   KEGG R00833

35. Methylmalonyl-CoA epimerase, EC 5.1.99.1
   (R)-methylmalonyl-CoA(5-) <=> (S)-methylmalonyl-CoA(5-)  (intracellular)
   Genes: Rvan_3650
   KEGG R02765

36. 3-Hydroxypropionyl-CoA hydro-lyase, EC 4.2.1.116, 4.2.1.17
   H2O + acryloyl-CoA(4-) <=> 3-hydroxypropanoyl-CoA(4-)  (intracellular)
   Genes: Rvan_0558 or Rvan_0849 or Rvan_2233 or Rvan_3413
   KEGG R03045

Genes: Rvan_1667, Rvan_3597, MetaCyc_GHZT_1692_MONOMER, MetaCyc_GHZT_3646_MONOMER, Rvan_0647, Rvan_0650, Rvan_3430, Rvan_3431, Rvan_1966, MetaCyc_GHZT_1992_MONOMER, Rvan_1154, Rvan_1988, MetaCyc_GHZT_1169_MONOMER, MetaCyc_GHZT_2015_MONOMER, Rvan_0646, Rvan_0558, Rvan_0849, Rvan_2899, Rvan_3502, Rvan_2233, Rvan_3413, MetaCyc_GHZT_2004_MONOMER, MetaCyc_GHZT_2269_MONOMER, MetaCyc_GHZT_2301_MONOMER, MetaCyc_GHZT_3113_MONOMER, MetaCyc_GHZT_3373_MONOMER, MetaCyc_GHZT_3459_MONOMER, MetaCyc_GHZT_3461_MONOMER, MetaCyc_GHZT_3653_MONOMER, Rvan_0023, Rvan_0045, Rvan_0557, Rvan_0850, Rvan_3408, Rvan_1173, Rvan_2164, Rvan_2165, Rvan_3650, Rvan_1148, Rvan_2585, Rvan_2914, MetaCyc_GHZT_2956_MONOMER, Rvan_1989, Rvan_0118, Rvan_0659, Rvan_0375, MetaCyc_GHZT_378_MONOMER, Rvan_0905, Rvan_1611, Rvan_3420, Rvan_3421, Rvan_1682, MetaCyc_GHZT_1707_MONOMER, Rvan_0096, Rvan_3411, Rvan_0093, Rvan_0094, Rvan_0095, Rvan_1599, Rvan_3006, Rvan_3007, Rvan_3008, Rvan_3009, Rvan_0018, MetaCyc_GHZT_18_MONOMER, Rvan_3520, MetaCyc_GHZT_3567_MONOMER, Rvan_1193, Rvan_1308, Rvan_0653, Rvan_1330, Rvan_1331, Rvan_1333, Rvan_1335, Rvan_3601, Rvan_3206, Rvan_2180, Rvan_0614, Rvan_0651, Rvan_0652, MetaCyc_GHZT_1590_MONOMER, MetaCyc_GHZT_2216_MONOMER

Subsystem: Carbon fixation pathways in prokaryotes